FNEB6-bin-6_model_KBase_model (celawson87/reverseEcology): Ubiquinone and other terpenoid-quinone biosynthesis
Organism: an organism or community that the file does not name
8 reactions and 14 genes.
The model file names no subsystems; reactions are grouped by the subsystem or pathway that their identifiers have in BiGG, VMH, KEGG or MetaCyc, so a group may be only a fragment of its pathway.

- 2-Oxoglutarate + L-Tyrosine <=> L-Glutamate + p-hydroxyphenylpyruvate in the cytosol_0. L-Tyrosine:2-oxoglutarate aminotransferase (EC 2.6.1.1, 2.6.1.5, 2.6.1.57), encoded by ((FNEB6-bin-6.genome.CDS.6821 or FNEB6-bin-6.genome.CDS.5604 or FNEB6-bin-6.genome.CDS.5251 or FNEB6-bin-6.genome.CDS.6023)) or ((FNEB6-bin-6.genome.CDS.5604)) or ((FNEB6-bin-6.genome.CDS.7907 or FNEB6-bin-6.genome.CDS.5067)).
- O2 + p-hydroxyphenylpyruvate <=> CO2 + Homogentisate in the cytosol_0. 4 Hydroxyphenylpyruvate oxygen oxidoreductase hydroxylating decarboxylating (EC 1.13.11.27), encoded by ((FNEB6-bin-6.genome.CDS.7007)) or ((FNEB6-bin-6.genome.CDS.7007)).
- NADPH + O2 + H+ + 2-Octaprenylphenol => H2O + NADP + 2-Octaprenyl-6-hydroxyphenol in the cytosol_0. rxn03394 (EC 1.14.13.-), encoded by FNEB6-bin-6.genome.CDS.7707.
- Chorismate <=> Isochorismate in the cytosol_0. Chorismate hydroxymutase (EC 5.4.4.2, 5.4.99.6), encoded by ((FNEB6-bin-6.genome.CDS.7786)) or ((FNEB6-bin-6.genome.CDS.7786)).
- 2-Oxoglutarate + H+ + Isochorismate => CO2 + 2-Succinyl-5-enolpyruvyl-6-hydroxy-3-cyclohexene-1-carboxylate in the cytosol_0. 2 succinyl 5 enolpyruvyl 6 hydroxy 3 cyclohexene 1 carboxylate synthase (EC 2.2.1.9), encoded by FNEB6-bin-6.genome.CDS.7785.
- SHCHC => H2O + Succinylbenzoate in the cytosol_0. 1R 6R 6 hydroxy 2 succinylcyclohexa 2 4 diene 1 carboxylate hydrolyase 2 succinylbenzoate forming (EC 4.2.1.113), encoded by FNEB6-bin-6.genome.CDS.7766.
- ATP + CoA + Succinylbenzoate => PPi + AMP + H+ + Succinylbenzoyl-CoA in the cytosol_0. O-Succinylbenzoate:CoA ligase (AMP-forming) (EC 6.2.1.26), encoded by FNEB6-bin-6.genome.CDS.7782.
- H+ + Succinylbenzoyl-CoA => H2O + 1,4-Dihydroxy-2-naphthoyl-CoA in the cytosol_0. 4 2 carboxyphenyl 4 oxobutanoyl CoA dehydratase cyclizing (EC 4.1.3.36), encoded by ((FNEB6-bin-6.genome.CDS.7784)) or ((FNEB6-bin-6.genome.CDS.4620)).